Ribosome biogenesis in eukaryotes - Burkholderia thailandensis E264
KEGG pathway bte03008
Organism: Burkholderia thailandensis E264 (Prokaryotes > Bacteria > Betaproteobacteria > Burkholderia)
Genes are placed on KEGG's reference pathway by orthology. The organism may not use every step.
Class: Genetic Information Processing > Translation

[Genes]
BTH_I1730: ribonuclease III, putative [K03685; EC 3.1.26.3]
BTH_I1670: oligoribonuclease [K13288; EC 3.1.-.-]
